KBase model GCF_000046705.1: Pyruvate metabolism
Organism: Bartonella henselae str. Houston-1
5 reactions and 5 genes.
The model file names no subsystems; reactions are grouped by the subsystem or pathway that their identifiers have in BiGG, VMH, KEGG or MetaCyc, so a group may be only a fragment of its pathway.

1. (S)-Lactate:ferricytochrome-c 2-oxidoreductase (rxn00145_c0), EC 1.1.2.3
   2 Cytochrome c3+ + L-Lactate <=> Pyruvate + 2 H+ + 2 Cytochrome c2+  (cytosol)
   Genes: BH_RS01355

2. ATP:pyruvate,phosphate phosphotransferase (rxn00151_c0), EC 2.7.9.1
   ATP + Phosphate + Pyruvate <=> PPi + AMP + Phosphoenolpyruvate + 2 H+  (cytosol)
   Genes: BH_RS02245

3. (S)-malate:NAD+ oxidoreductase (decarboxylating) (rxn00159_c0), EC 1.1.1.38, 1.1.1.39
   NAD + L-Malate => NADH + CO2 + Pyruvate  (cytosol)
   Genes: BH_RS03670

4. (S)-Malate:NADP+ oxidoreductase(oxaloacetate-decarboxylating) (rxn00161_c0), EC 1.1.1.40
   NADP + L-Malate => NADPH + CO2 + Pyruvate  (cytosol)
   Genes: BH_RS00500

5. (R)-S-Lactoylglutathione hydrolase (rxn01274_c0), EC 3.1.2.6
   H2O + (R)-S-Lactoylglutathione => GSH + H+ + D-Lactate  (cytosol)
   Genes: BH_RS08370